A KEGG organism pathway
Organism: Oryza sativa japonica (Japanese rice) (RAPDB) (Eukaryotes > Plants > Monocots > Grass family)
Derived from the reference map by orthology, which does not show that the pathway is active here.

Reaction sequence 1:
1. L-Glutamate => L-Glutamyl-tRNA(Glu). tRNA(Glu) + L-Glutamate + ATP <=> L-Glutamyl-tRNA(Glu) + Diphosphate + AMP (R05578, EC 6.1.1.17). Catalysed by glutamyl-tRNA synthetase: Os01g0271200, Os02g0121000, Os10g0369000.
2. L-Glutamyl-tRNA(Glu) => (S)-4-Amino-5-oxopentanoate. L-Glutamyl-tRNA(Glu) + NADPH + H+ <=> (S)-4-Amino-5-oxopentanoate + tRNA(Glu) + NADP+ (R04109, EC 1.2.1.70). Catalysed by glutamyl-tRNA reductase: Os10g0502400.
3. (S)-4-Amino-5-oxopentanoate => 5-Aminolevulinate. 5-Aminolevulinate <=> (S)-4-Amino-5-oxopentanoate (R02272, EC 5.4.3.8). Catalysed by glutamate-1-semialdehyde 2,1-aminomutase: Os08g0532200.
4. 5-Aminolevulinate => Porphobilinogen. 2 5-Aminolevulinate <=> Porphobilinogen + 2 H2O (R00036, EC 4.2.1.24). Catalysed by porphobilinogen synthase: Os06g0704600.
5. Porphobilinogen => Hydroxymethylbilane. 4 Porphobilinogen + H2O <=> Hydroxymethylbilane + 4 Ammonia (R00084, EC 2.5.1.61). Catalysed by hydroxymethylbilane synthase: Os02g0168800.
6. Hydroxymethylbilane => Uroporphyrinogen III. Hydroxymethylbilane <=> Uroporphyrinogen III + H2O (R03165, EC 4.2.1.75). Catalysed by uroporphyrinogen-III synthase: Os03g0186100.
7. Uroporphyrinogen III => Coproporphyrinogen III. Uroporphyrinogen III <=> Coproporphyrinogen III + 4 CO2 (R03197, EC 4.1.1.37). Catalysed by uroporphyrinogen decarboxylase: Os01g0622300, Os03g0337600.
8. Coproporphyrinogen III => Protoporphyrinogen IX. Coproporphyrinogen III + Oxygen <=> Protoporphyrinogen IX + 2 CO2 + 2 H2O (R03220, EC 1.3.3.3). Catalysed by coproporphyrinogen III oxidase: Os04g0610800.
9. Protoporphyrinogen IX => Protoporphyrin. Protoporphyrinogen IX + 3 Oxygen <=> Protoporphyrin + 3 Hydrogen peroxide (R03222, EC 1.3.3.4). Catalysed by protoporphyrinogen/coproporphyrinogen III oxidase: Os01g0286600.
10. Protoporphyrin => Heme. Protoporphyrin + Fe2+ <=> Heme + 2 H+ (R00310, EC 4.98.1.1). Catalysed by protoporphyrin/coproporphyrin ferrochelatase: Os05g0361200, Os09g0297000.

Reaction sequence 2 (genes listed for only part of it):
1. L-Glutamyl-tRNA(Glu) => (S)-4-Amino-5-oxopentanoate. Reaction R04109 (Os10g0502400), as in step 2 of reaction sequence 1.
2. (S)-4-Amino-5-oxopentanoate => 5-Aminolevulinate. Reaction R02272 (Os08g0532200), as in step 3 of reaction sequence 1.
3. 5-Aminolevulinate => Porphobilinogen. Reaction R00036 (Os06g0704600), as in step 4 of reaction sequence 1.
4. Porphobilinogen => Hydroxymethylbilane. Reaction R00084 (Os02g0168800), as in step 5 of reaction sequence 1.
5. Hydroxymethylbilane => Uroporphyrinogen III. Reaction R03165 (Os03g0186100), as in step 6 of reaction sequence 1.
6. Uroporphyrinogen III => Coproporphyrinogen III. Reaction R03197 (Os01g0622300, Os03g0337600), as in step 7 of reaction sequence 1.
7. Coproporphyrinogen III => Coproporphyrin III. Coproporphyrinogen III + 3 Oxygen <=> Coproporphyrin III + 3 Hydrogen peroxide (R04178, EC 1.3.3.15). Catalysed by protoporphyrinogen/coproporphyrinogen III oxidase: Os01g0286600.
8. Coproporphyrin III => Fe-coproporphyrin III. Fe-coproporphyrin III + 2 H+ <=> Coproporphyrin III + Fe2+ (R11329, EC 4.99.1.9). Catalysed by protoporphyrin/coproporphyrin ferrochelatase: Os05g0361200, Os09g0297000.
9. Fe-coproporphyrin III => Heme. Reaction R11522. No gene is listed for this step.

Reaction sequence 3 (genes listed for only part of it):
1. L-Glutamyl-tRNA(Glu) => (S)-4-Amino-5-oxopentanoate. Reaction R04109 (Os10g0502400), as in step 2 of reaction sequence 1.
2. (S)-4-Amino-5-oxopentanoate => 5-Aminolevulinate. Reaction R02272 (Os08g0532200), as in step 3 of reaction sequence 1.
3. 5-Aminolevulinate => Porphobilinogen. Reaction R00036 (Os06g0704600), as in step 4 of reaction sequence 1.
4. Porphobilinogen => Hydroxymethylbilane. Reaction R00084 (Os02g0168800), as in step 5 of reaction sequence 1.
5. Hydroxymethylbilane => Uroporphyrinogen III. Reaction R03165 (Os03g0186100), as in step 6 of reaction sequence 1.
6. Uroporphyrinogen III => Precorrin 2. 2 S-Adenosyl-L-methionine + Uroporphyrinogen III <=> 2 S-Adenosyl-L-homocysteine + Precorrin 2 (R03194, EC 2.1.1.107). Catalysed by uroporphyrin-III C-methyltransferase: Os01g0631200.
7. Precorrin 2 => Sirohydrochlorin. Reaction R03947. No gene is listed for this step.
8. Sirohydrochlorin => Siroheme. Siroheme + 2 H+ <=> Fe2+ + Sirohydrochlorin (R02864, EC 4.99.1.4). Catalysed by sirohydrochlorin ferrochelatase: Os02g0296800.

Further reactions:
* Uroporphyrinogen I => Coproporphyrinogen I. Uroporphyrinogen I <=> Coproporphyrinogen I + 4 CO2 (R04972, EC 4.1.1.37). Catalysed by uroporphyrinogen decarboxylase: Os01g0622300, Os03g0337600.
* Protoporphyrin => Magnesium protoporphyrin. ATP + Protoporphyrin + Magnesium cation + H2O <=> ADP + Orthophosphate + Magnesium protoporphyrin + 2 H+ (R03877, EC 6.6.1.1). Catalysed by magnesium chelatase subunit H: Os03g0323200, Os07g0656500; magnesium chelatase subunit D: Os03g0811100; magnesium chelatase subunit I: Os03g0563300.
* Magnesium protoporphyrin monomethyl ester => 13(1)-Hydroxy-magnesium-protoporphyrin IX 13-monomethyl ester. Magnesium protoporphyrin monomethyl ester + NADPH + H+ + Oxygen <=> 13(1)-Hydroxy-magnesium-protoporphyrin IX 13-monomethyl ester + NADP+ + H2O (R06265, EC 1.14.13.81). Catalysed by magnesium-protoporphyrin IX monomethyl ester (oxidative) cyclase: Os01g0279100.
* 13(1)-Hydroxy-magnesium-protoporphyrin IX 13-monomethyl ester => 13(1)-Oxo-magnesium-protoporphyrin IX 13-monomethyl ester. 13(1)-Hydroxy-magnesium-protoporphyrin IX 13-monomethyl ester + NADPH + H+ + Oxygen <=> 13(1)-Oxo-magnesium-protoporphyrin IX 13-monomethyl ester + NADP+ + 2 H2O (R06266, EC 1.14.13.81). Catalysed by magnesium-protoporphyrin IX monomethyl ester (oxidative) cyclase: Os01g0279100.
* 13(1)-Oxo-magnesium-protoporphyrin IX 13-monomethyl ester => Divinylprotochlorophyllide. 13(1)-Oxo-magnesium-protoporphyrin IX 13-monomethyl ester + NADPH + H+ + Oxygen <=> Divinylprotochlorophyllide + NADP+ + 2 H2O (R06267, EC 1.14.13.81). Catalysed by magnesium-protoporphyrin IX monomethyl ester (oxidative) cyclase: Os01g0279100.
* Protochlorophyllide => Chlorophyllide. Chlorophyllide + NADP+ <=> Protochlorophyllide + NADPH + H+ (R03845, EC 1.3.1.33). Catalysed by protochlorophyllide reductase: Os04g0678700, Os10g0496900.
* Chlorophyllide => Chlorophyll a. Chlorophyllide + Phytyl diphosphate <=> Chlorophyll a + Diphosphate (R06284, EC 2.5.1.62). Catalysed by chlorophyll/bacteriochlorophyll a synthase: Os05g0349700.
* Chlorophyll a => Chlorophyllide. Chlorophyll a + H2O <=> Chlorophyllide + Phytol (R05618, EC 3.1.1.14). Catalysed by chlorophyllase: Os10g0419600.
* Chlorophyllide => 7(1)-Hydroxychlorophyllide a. Chlorophyllide + Oxygen + NADPH + H+ <=> 7(1)-Hydroxychlorophyllide a + H2O + NADP+ (R08203, EC 1.14.13.122). Catalysed by chlorophyllide a oxygenase: Os10g0567100, Os10g0567400.
* 7(1)-Hydroxychlorophyllide a => Chlorophyllide b. 7(1)-Hydroxychlorophyllide a + Oxygen + NADPH + H+ <=> Chlorophyllide b + 2 H2O + NADP+ (R08204, EC 1.14.13.122). Catalysed by chlorophyllide a oxygenase: Os10g0567100, Os10g0567400.
* Chlorophyllide b => 7(1)-Hydroxychlorophyllide a. 7(1)-Hydroxychlorophyllide a + NAD+ <=> Chlorophyllide b + NADH + H+ (R08914, EC 1.1.1.294). Catalysed by chlorophyll(ide) b reductase: Os01g0227100.
* Chlorophyllide => Pheophorbide a. Chlorophyllide + 2 H+ <=> Pheophorbide a + Magnesium cation (R09033, EC 4.99.1.10). Catalysed by magnesium dechelatase: Os09g0532000.
* Pheophorbide a => Red chlorophyll catabolite. Pheophorbide a + 2 Reduced ferredoxin + 2 H+ + Oxygen <=> Red chlorophyll catabolite + 2 Oxidized ferredoxin (R08921, EC 1.14.15.17). Catalysed by pheophorbide a oxygenase: Os03g0146400.
* Red chlorophyll catabolite => Primary fluorescent chlorophyll catabolite. Primary fluorescent chlorophyll catabolite + 2 Oxidized ferredoxin <=> Red chlorophyll catabolite + 2 Reduced ferredoxin + 2 H+ (R09032, EC 1.3.7.12). Catalysed by red chlorophyll catabolite reductase: Os10g0389100, Os10g0389200.
* Bacteriochlorophyllide b => Geranylgeranyl bacteriochlorophyllide b. Bacteriochlorophyllide b + Geranylgeranyl diphosphate <=> Geranylgeranyl bacteriochlorophyllide b + Diphosphate (R11517, EC 2.5.1.133). Catalysed by chlorophyll/bacteriochlorophyll a synthase: Os05g0349700.
* Geranylgeranyl bacteriochlorophyllide b => Bacteriochlorophyll b. Geranylgeranyl bacteriochlorophyllide b + 3 NADPH + 3 H+ <=> Bacteriochlorophyll b + 3 NADP+ (R11518, EC 1.3.1.111). Catalysed by geranylgeranyl diphosphate/geranylgeranyl-bacteriochlorophyllide a reductase: Os01g0265000, Os02g0744900.
* Bacteriochlorophyllide a => Geranylgeranyl bacteriochlorophyllide a. Geranylgeranyl diphosphate + Bacteriochlorophyllide a <=> Geranylgeranyl bacteriochlorophyllide a + Diphosphate (R11514, EC 2.5.1.133). Catalysed by chlorophyll/bacteriochlorophyll a synthase: Os05g0349700.
* Geranylgeranyl bacteriochlorophyllide a => Bacteriochlorophyll a. Bacteriochlorophyll a + 3 NADP+ <=> Geranylgeranyl bacteriochlorophyllide a + 3 NADPH + 3 H+ (R11226, EC 1.3.1.111). Catalysed by geranylgeranyl diphosphate/geranylgeranyl-bacteriochlorophyllide a reductase: Os01g0265000, Os02g0744900.
* Chlorophyllide b => 7(1)-Hydroxychlorophyllide a. 7(1)-Hydroxychlorophyllide a + NADP+ <=> Chlorophyllide b + NADPH + H+ (R08915, EC 1.1.1.294). Catalysed by chlorophyll(ide) b reductase: Os01g0227100.
* Chlorophyllide b => Chlorophyll b. Chlorophyllide b + Phytyl diphosphate <=> Chlorophyll b + Diphosphate (R09067, EC 2.5.1.62). Catalysed by chlorophyll/bacteriochlorophyll a synthase: Os05g0349700.
* Chlorophyll b => Chlorophyllide b. Chlorophyll b + H2O <=> Chlorophyllide b + Phytol (R09068, EC 3.1.1.14). Catalysed by chlorophyllase: Os10g0419600.
* Chlorophyll b => 7(1)-Hydroxychlorophyll a. 7(1)-Hydroxychlorophyll a + NAD+ <=> Chlorophyll b + NADH + H+ (R09069, EC 1.1.1.294). Catalysed by chlorophyll(ide) b reductase: Os01g0227100.
* 7(1)-Hydroxychlorophyll a => Chlorophyll a. 7(1)-Hydroxychlorophyll a + 2 Reduced ferredoxin + 2 H+ <=> Chlorophyll a + 2 Oxidized ferredoxin + H2O (R09071, EC 1.17.7.2). Catalysed by 7-hydroxymethyl chlorophyll a reductase: Os04g0320100.
* Chlorophyll a => Pheophytin a. Chlorophyll a + 2 H+ <=> Pheophytin a + Magnesium cation (R08584, EC 4.99.1.10). Catalysed by magnesium dechelatase: Os09g0532000.
* Chlorophyll b => 7(1)-Hydroxychlorophyll a. 7(1)-Hydroxychlorophyll a + NADP+ <=> Chlorophyll b + NADPH + H+ (R09070, EC 1.1.1.294). Catalysed by chlorophyll(ide) b reductase: Os01g0227100.
* Divinylprotochlorophyllide => Divinyl chlorophyllide a. Divinyl chlorophyllide a + NADP+ <=> Divinylprotochlorophyllide + NADPH + H+ (R06286, EC 1.3.1.33). Catalysed by protochlorophyllide reductase: Os04g0678700, Os10g0496900.
* Divinyl chlorophyllide a => Chlorophyllide. Divinyl chlorophyllide a + NADPH + H+ <=> Chlorophyllide + NADP+ (R06272, EC 1.3.1.75). Catalysed by divinyl chlorophyllide a 8-vinyl-reductase: Os03g0351200.
* Divinylprotochlorophyllide => Protochlorophyllide. Divinylprotochlorophyllide + NADPH + H+ <=> Protochlorophyllide + NADP+ (R06896, EC 1.3.1.75). Catalysed by divinyl chlorophyllide a 8-vinyl-reductase: Os03g0351200.
* Fe2+ => Fe3+. Oxygen + 4 Fe2+ + 4 H+ <=> 4 Fe3+ + 2 H2O (R00078, EC 1.16.3.1). Catalysed by ferritin heavy chain: Os12g0106000.
* Biliverdin => (3Z)-Phytochromobilin. (3Z)-Phytochromobilin + 2 Oxidized ferredoxin <=> Biliverdin + 2 Reduced ferredoxin (R03678, EC 1.3.7.4). Catalysed by phytochromobilin:ferredoxin oxidoreductase: Os01g0949400.
* Heme => Heme O. Heme + H2O + trans,trans-Farnesyl diphosphate <=> Heme O + Diphosphate (R07411, EC 2.5.1.141). Catalysed by heme o synthase: Os01g0527700.
* Heme O => Heme A. Heme O + H2O + 2 Acceptor <=> Heme A + 2 Reduced acceptor (R07412, EC 1.17.99.9). Catalysed by heme a synthase: Os08g0496000.
* Heme => Biliverdin + Fe2+. Heme + 6 Reduced ferredoxin + 3 Oxygen + 6 H+ <=> Biliverdin + Fe2+ + CO + 6 Oxidized ferredoxin + 3 H2O (R11579, EC 1.14.15.20). Catalysed by heme oxygenase (biliverdin-producing, ferredoxin): Os06g0603000.

Other genes on the map:
* [EC:6.6.1.1]

The pathway described above: Porphyrin metabolism - Oryza sativa japonica (Japanese rice) (RAPDB)
KEGG pathway dosa00860
Class: Metabolism > Metabolism of cofactors and vitamins

Porphyrins are a group of chemical compounds with the backbone ring structure consisting of four linked pyrrole units. Metal complexes of porphyrins, as well as those of corrinoids with the one-carbon shorter ring structure, play important biological roles. They include iron-containing heme, magnesium-containing chlorophyll, nickel-containing coenzyme F430 and cobalt-containing cobamide (such as vitamin B12 coenzyme) as shown in this map.

Modules complete in this genome:
* Heme biosynthesis, plants and bacteria, glutamate => heme (M00121)
